One subsystem of AGORA2 Enterococcus faecalis B1290, a genome-scale metabolic model of Enterococcus faecalis B1290, version 2.01: 4 reactions and 5 genes.

1. Dimethylallyltranstransferase, EC 2.5.1.1
   Dimethylallyl diphosphate + Isopentenyl diphosphate -> Geranyl diphosphate + Diphosphate  (cytosol)
   Genes: unknown genes and QAG_RS13145 and unknown gene

2. Geranyltranstransferase, EC 2.5.1.10
   Geranyl diphosphate + Isopentenyl diphosphate -> Farnesyl diphosphate + Diphosphate  (cytosol)
   Genes: QAG_RS13145 and unknown genes

3. Farnesyltranstransferase, EC 2.5.1.29
   Farnesyl diphosphate + Isopentenyl diphosphate -> 2-trans,6-trans,10-trans-geranylgeranyl diphosphate(3-) + Diphosphate  (cytosol)
   Genes: (QAG_RS08935 or QAG_RS17010) or QAG_RS17005

4. Farnesyltranstransferase (Trans, Trans, Cis-Geranylgeranyl Diphosphate-Generating), EC 2.5.1.-
   Farnesyl diphosphate + Isopentenyl diphosphate -> Diphosphate + trans,trans,cis-Geranylgeranyl diphosphate  (cytosol)
   Genes: QAG_RS10805

Subsystem: Cholesterol metabolism